One subsystem of AGORA2 Salmonella enterica subsp enterica serovar Newport str CVM 33953, a genome-scale metabolic model of Salmonella enterica subsp enterica serovar Newport str CVM 33953, version 2.01: 12 reactions and 20 genes.

reaction | equation | compartment | EC | gene rule | PMID
S-Alkyl-L-cysteine S-oxide alkyl-sulfenate-lyase | S-Alkyl-L-cysteine S-oxide ⇌ 2-aminoacrylic acid + Alkyl sulfenate | cytosol | - | WP_000130262.1 or SEEN953_RS26665 | -
Adenosine phosphosulfate reductase (Menaquinol) | Menaquinol 8 + Phosphoadenosine phosphosulfate → 2 proton + Menaquinone 8 + adenosine 3,5-bismonophosphate(4-) + Sulfite | cytosol | 1.8.4.8 | 789645.3.239_12.peg | -
3-Phosphoadenylylsulfate:triglucosyl-1-O-alkyl-2-O-acylglycerol 6-sulfotransferase | alpha-D-Glucosyl-1,6-alpha-D-glucosyl-1,6-alpha-D-glucosyl-1,3-1-O- alkyl-2-O-acylglycerol + Phosphoadenosine phosphosulfate ⇌ 6-Sulfo-alpha-D-glucosyl-1,6-alpha-D-glucosyl-1,6-alpha-D-glucosyl- 1,3-1-O-alkyl-2-O-acylglycerol + proton + adenosine 3,5-bismonophosphate(4-) | cytosol | - | WP_000899639.1 or WP_000460259.1 | -
sulfite reductase (NADPH2) | 5 proton + 3 Nicotinamide adenine dinucleotide phosphate - reduced + Sulfite → 3 Water + Hydrogen sulfide + 3 Nicotinamide adenine dinucleotide phosphate | cytosol | 1.8.1.2 | 789645.3.240_14.peg or 789645.3.241_15.peg | -
Thiosulfate Sulfurtransferase | hydrogen cyanide + thiosulfate(2-) ⇌ proton + Sulfite + thiocyanate | cytosol | 2.8.1.1 | SEEN953_RS28455 | -
thiol-containing-reductant:hydroperoxide oxidoreductase | 2 Aryl thiol + Hydroperoxide ⇌ Water + alcohol + Oxidized thiol-containing reductant (R-S-S-R) | cytosol | - | WP_001068686.1 or WP_000152297.1 | -
2-mercaptoethanesulfonate,acetoacetate:NADP+ oxidoreductase | Acetoacetate + Coenzyme M + Nicotinamide adenine dinucleotide phosphate ⇌ Carbon dioxide + Nicotinamide adenine dinucleotide phosphate - reduced + 2-(2-Oxopropylthio)ethanesulfonate | cytosol | - | WP_000537406.1 | -
S-Methyl-3-phospho-1-thio-D-glycerate phosphohydrolase | Water + S-Methyl-3-phospho-1-thio-D-glycerate ⇌ proton + S-Methyl-1-thio-D-glycerate + hydrogenphosphate | cytosol | - | SEEN953_RS28255 or WP_000359645.1 | -
Sulfoacetaldehyde acetyltransferase | hydrogenphosphate + Sulfoacetaldehyde → Acetyl phosphate + proton + Sulfite | cytosol | 2.3.3.15 | WP_000132744.1 or SEEN953_RS31260 | -
Sulfate adenyltransferase | ATP + GTP + Water + sulfate → 5-adenylyl sulfate(2-) + GDP + hydrogenphosphate + Diphosphate | cytosol | 2.7.7.4 | (WP_000372381.1 or SEEN953_RS25525) and SEEN953_RS25520 | -
AMP,sulfite:thioredoxin-disulfide oxidoreductase(adenosine-5-phosphosulfate-forming) | Water + Phosphoadenosine phosphosulfate + Reduced thioredoxin → AMP + 2 proton + hydrogenphosphate + Sulfite + Oxidized thioredoxin | cytosol | 1.8.4.10 | SEEN953_RS25580 and unknown gene | -
Thioredoxin reductase (EC 1.8.1.9) | proton + Nicotinamide adenine dinucleotide phosphate - reduced + Oxidized thioredoxin ⇌ Nicotinamide adenine dinucleotide phosphate + Reduced thioredoxin | cytosol | 1.8.1.9 | SEEN953_RS44495 | -

Genes: WP_000130262.1, SEEN953_RS26665, 789645.3.239_12.peg, WP_001068686.1, WP_000152297.1, WP_000537406.1, SEEN953_RS28255, WP_000359645.1, SEEN953_RS25580, WP_000132744.1, SEEN953_RS31260, WP_000372381.1, SEEN953_RS25525, SEEN953_RS25520, 789645.3.240_14.peg, 789645.3.241_15.peg, WP_000899639.1, WP_000460259.1, SEEN953_RS28455, SEEN953_RS44495

Subsystem: Sulfur metabolism